One subsystem of 380_genome (pavan-kumar-s/community_modelling), a genome-scale metabolic model of an organism or community that the file does not name: 3 reactions and 7 genes.

reaction | equation | compartment | EC | gene rule | PMID
Acetyl-CoA:acetyl-CoA C-acetyltransferase | 2 Acetyl-CoA <-> CoA + Acetoacetyl-CoA | cytosol | 2.3.1.16, 2.3.1.9 | NODE_1_46827_45652 or NODE_2_312415_313587 or NODE_2_481448_482620 | -
butanoyl-CoA:acetyl-CoA C-butanoyltransferase | Acetyl-CoA + Butyryl-CoA <-> CoA + 3-Oxohexanoyl-CoA | cytosol | 2.3.1.9, 2.3.1.16 | NODE_1_46830_45661 or NODE_2_481451_482608 or NODE_2_312418_313575 | -
pyruvate ferredoxin oxidoreductase | H+ + CO2 + Acetyl-CoA + 2 Reducedferredoxin <-> Pyruvate + CoA + 2 Oxidizedferredoxin | cytosol | 1.2.7.1 | NODE_8_185565_182047 | -

Subsystem: isopropanol biosynthesis (engineered)